A KEGG organism pathway
Organism: Enterobacter cloacae ECNIH5 (Prokaryotes > Bacteria > Enterobacteria > Enterobacter) (part 4 of 10)
Genes are placed on KEGG's reference pathway by orthology. The organism may not use every step.

## Reaction sequence 27
(7) 5-O-(1-Carboxyvinyl)-3-phosphoshikimate <=> Chorismate. 5-O-(1-Carboxyvinyl)-3-phosphoshikimate <=> Chorismate + Orthophosphate (R01714, EC 4.2.3.5). Catalysed by chorismate synthase: ECNIH5_15185.

## Reaction sequence 28
(1) L-Aspartate <=> Iminoaspartate. L-Aspartate + Oxygen <=> Iminoaspartate + Hydrogen peroxide (R00481, EC 1.4.3.16). Catalysed by L-aspartate oxidase: ECNIH5_16090. Alternatively: L-Aspartate + NAD+ <=> Iminoaspartate + NADH + H+ (R07410, EC 1.4.1.21). Catalysed by aspartate dehydrogenase: ECNIH5_17875. Alternatively: L-Aspartate + NADP+ <=> Iminoaspartate + NADPH + H+ (R07407, EC 1.4.1.21). Catalysed by aspartate dehydrogenase: ECNIH5_17875.
(2) Iminoaspartate <=> Quinolinate. Quinolinate + 2 H2O + Orthophosphate <=> Iminoaspartate + Glycerone phosphate (R04292, EC 2.5.1.72). Catalysed by quinolinate synthase: ECNIH5_06495.
(3) Quinolinate <=> Nicotinate D-ribonucleotide. Nicotinate D-ribonucleotide + Diphosphate + CO2 <=> Quinolinate + 5-Phospho-alpha-D-ribose 1-diphosphate (R03348, EC 2.4.2.19). Catalysed by nicotinate-nucleotide pyrophosphorylase (carboxylating): ECNIH5_03755.
(4) Nicotinate D-ribonucleotide <=> Deamino-NAD+. ATP + Nicotinate D-ribonucleotide <=> Diphosphate + Deamino-NAD+ (R03005, EC 2.7.7.1, 2.7.7.18). Catalysed by nicotinate-nucleotide adenylyltransferase: ECNIH5_06090; HTH-type transcriptional regulator, transcriptional repressor of NAD biosynthesis genes: ECNIH5_01745, ECNIH5_03270.
(5) Deamino-NAD+ <=> NAD+. ATP + Deamino-NAD+ + Ammonia <=> AMP + Diphosphate + NAD+ (R00189, EC 6.3.1.5). Catalysed by NAD+ synthase: nadE (ECNIH5_08720).

## Reaction sequence 29
(1) D-Erythrose 4-phosphate <=> 4-Phospho-D-erythronate. D-Erythrose 4-phosphate + NAD+ + H2O <=> 4-Phospho-D-erythronate + NADH + H+ (R01825, EC 1.2.1.72). Catalysed by D-erythrose 4-phosphate dehydrogenase: gapA (ECNIH5_17820).
(2) 4-Phospho-D-erythronate <=> 2-Oxo-3-hydroxy-4-phosphobutanoate. 4-Phospho-D-erythronate + NAD+ <=> 2-Oxo-3-hydroxy-4-phosphobutanoate + NADH + H+ (R04210, EC 1.1.1.290). Catalysed by erythronate-4-phosphate dehydrogenase: ECNIH5_15140.
(3) 2-Oxo-3-hydroxy-4-phosphobutanoate <=> O-Phospho-4-hydroxy-L-threonine. O-Phospho-4-hydroxy-L-threonine + 2-Oxoglutarate <=> 2-Oxo-3-hydroxy-4-phosphobutanoate + L-Glutamate (R05085, EC 2.6.1.52). Catalysed by phosphoserine aminotransferase: ECNIH5_07465.
(4) O-Phospho-4-hydroxy-L-threonine <=> 2-Amino-3-oxo-4-phosphonooxybutyrate. O-Phospho-4-hydroxy-L-threonine + NAD+ <=> 2-Amino-3-oxo-4-phosphonooxybutyrate + NADH + H+ (R05681, EC 1.1.1.262). Catalysed by 4-hydroxythreonine-4-phosphate dehydrogenase: pdxA (ECNIH5_03490).
(5) 2-Amino-3-oxo-4-phosphonooxybutyrate <=> 3-Amino-2-oxopropyl phosphate. 2-Amino-3-oxo-4-phosphonooxybutyrate <=> 3-Amino-2-oxopropyl phosphate + CO2 (R07406, EC 1.1.1.262). Catalysed by 4-hydroxythreonine-4-phosphate dehydrogenase: pdxA.
(6) 3-Amino-2-oxopropyl phosphate <=> Pyridoxine phosphate. 3-Amino-2-oxopropyl phosphate + 1-Deoxy-D-xylulose 5-phosphate <=> Pyridoxine phosphate + Orthophosphate + 2 H2O (R05838, EC 2.6.99.2). Catalysed by pyridoxine 5-phosphate synthase: ECNIH5_15985.
(7) Pyridoxine phosphate <=> Pyridoxal phosphate. Pyridoxine phosphate + Oxygen <=> Hydrogen peroxide + Pyridoxal phosphate (R00278, EC 1.4.3.5). Catalysed by pyridoxamine 5'-phosphate oxidase: ECNIH5_09425.

## Reaction sequence 30
(1) D-Fructose 6-phosphate <=> D-Glucosamine 6-phosphate. L-Glutamine + D-Fructose 6-phosphate <=> L-Glutamate + D-Glucosamine 6-phosphate (R00768, EC 2.6.1.16). Catalysed by glutamine---fructose-6-phosphate transaminase (isomerizing): ECNIH5_00135.
(2) D-Glucosamine 6-phosphate <=> alpha-D-Glucosamine 1-phosphate. alpha-D-Glucosamine 1-phosphate <=> D-Glucosamine 6-phosphate (R02060, EC 5.4.2.10). Catalysed by phosphoglucosamine mutase: glmM (ECNIH5_19280).
(3) alpha-D-Glucosamine 1-phosphate <=> N-Acetyl-alpha-D-glucosamine 1-phosphate. Acetyl-CoA + alpha-D-Glucosamine 1-phosphate <=> CoA + N-Acetyl-alpha-D-glucosamine 1-phosphate (R05332, EC 2.3.1.157). Catalysed by bifunctional UDP-N-acetylglucosamine pyrophosphorylase / glucosamine-1-phosphate N-acetyltransferase: glmU (ECNIH5_00130).
(4) N-Acetyl-alpha-D-glucosamine 1-phosphate <=> UDP-N-acetyl-alpha-D-glucosamine. UTP + N-Acetyl-alpha-D-glucosamine 1-phosphate <=> Diphosphate + UDP-N-acetyl-alpha-D-glucosamine (R00416, EC 2.7.7.23). Catalysed by bifunctional UDP-N-acetylglucosamine pyrophosphorylase / glucosamine-1-phosphate N-acetyltransferase: glmU.
(5) UDP-N-acetyl-alpha-D-glucosamine <=> UDP-N-acetyl-3-(1-carboxyvinyl)-D-glucosamine. Phosphoenolpyruvate + UDP-N-acetyl-alpha-D-glucosamine <=> UDP-N-acetyl-3-(1-carboxyvinyl)-D-glucosamine + Orthophosphate (R00660, EC 2.5.1.7). Catalysed by UDP-N-acetylglucosamine 1-carboxyvinyltransferase: ECNIH5_19355.
(6) UDP-N-acetyl-3-(1-carboxyvinyl)-D-glucosamine <=> UDP-N-acetylmuramate. UDP-N-acetylmuramate + NAD+ <=> UDP-N-acetyl-3-(1-carboxyvinyl)-D-glucosamine + NADH + H+ (R03191, EC 1.3.1.98). Catalysed by UDP-N-acetylmuramate dehydrogenase: murB (ECNIH5_20980). Alternatively: UDP-N-acetylmuramate + NADP+ <=> UDP-N-acetyl-3-(1-carboxyvinyl)-D-glucosamine + NADPH + H+ (R03192, EC 1.3.1.98). Catalysed by UDP-N-acetylmuramate dehydrogenase: murB.

## Reaction sequence 31
(1) Chorismate <=> Anthranilate. Chorismate + Ammonia <=> Anthranilate + Pyruvate + H2O (R00985, EC 4.1.3.27). Catalysed by anthranilate synthase component I: ECNIH5_10055; anthranilate synthase/phosphoribosyltransferase: ECNIH5_10050. Alternatively: Chorismate + L-Glutamine <=> Anthranilate + Pyruvate + L-Glutamate (R00986, EC 4.1.3.27). Catalysed by anthranilate synthase component I: ECNIH5_10055; anthranilate synthase/phosphoribosyltransferase: ECNIH5_10050.
(2) Anthranilate <=> N-(5-Phospho-D-ribosyl)anthranilate. N-(5-Phospho-D-ribosyl)anthranilate + Diphosphate <=> Anthranilate + 5-Phospho-alpha-D-ribose 1-diphosphate (R01073, EC 2.4.2.18). Catalysed by anthranilate synthase/phosphoribosyltransferase: ECNIH5_10050.
(3) N-(5-Phospho-D-ribosyl)anthranilate <=> 1-(2-Carboxyphenylamino)-1-deoxy-D-ribulose 5-phosphate (R03509, EC 5.3.1.24). Catalysed by indole-3-glycerol phosphate synthase / phosphoribosylanthranilate isomerase: ECNIH5_10045.
(4) 1-(2-Carboxyphenylamino)-1-deoxy-D-ribulose 5-phosphate <=> Indoleglycerol phosphate. 1-(2-Carboxyphenylamino)-1-deoxy-D-ribulose 5-phosphate <=> Indoleglycerol phosphate + CO2 + H2O (R03508, EC 4.1.1.48). Catalysed by indole-3-glycerol phosphate synthase / phosphoribosylanthranilate isomerase: ECNIH5_10045.
(5) Indoleglycerol phosphate <=> L-Tryptophan. L-Serine + Indoleglycerol phosphate <=> L-Tryptophan + D-Glyceraldehyde 3-phosphate + H2O (R02722, EC 4.2.1.20). Catalysed by tryptophan synthase alpha chain: ECNIH5_10035; tryptophan synthase beta chain: ECNIH5_10040.

## Reaction sequence 32
(1) L-Glutamine <=> Carbamoyl phosphate. 2 ATP + L-Glutamine + HCO3- + H2O <=> 2 ADP + Orthophosphate + L-Glutamate + Carbamoyl phosphate (R00575, EC 6.3.5.5). Catalysed by carbamoyl-phosphate synthase large subunit: carB (ECNIH5_03445); carbamoyl-phosphate synthase small subunit: ECNIH5_03440.
(2) Carbamoyl phosphate <=> N-Carbamoyl-L-aspartate. Carbamoyl phosphate + L-Aspartate <=> Orthophosphate + N-Carbamoyl-L-aspartate (R01397, EC 2.1.3.2). Catalysed by aspartate carbamoyltransferase catalytic subunit: ECNIH5_02665; aspartate carbamoyltransferase regulatory subunit: ECNIH5_02660.
(3) N-Carbamoyl-L-aspartate <=> (S)-Dihydroorotate. (S)-Dihydroorotate + H2O <=> N-Carbamoyl-L-aspartate (R01993, EC 3.5.2.3). Catalysed by dihydroorotase: ECNIH5_02585, ECNIH5_08080.
(4) (S)-Dihydroorotate <=> Orotate. (S)-Dihydroorotate + Quinone <=> Orotate + Hydroquinone (R01868, EC 1.3.5.2). Catalysed by dihydroorotate dehydrogenase: ECNIH5_07615.
(5) Orotate + 5-Phospho-alpha-D-ribose 1-diphosphate <=> Orotidine 5'-phosphate. Orotidine 5'-phosphate + Diphosphate <=> Orotate + 5-Phospho-alpha-D-ribose 1-diphosphate (R01870, EC 2.4.2.10). Catalysed by orotate phosphoribosyltransferase: pyrE (ECNIH5_00780).
(6) Orotidine 5'-phosphate <=> UMP. Orotidine 5'-phosphate <=> UMP + CO2 (R00965, EC 4.1.1.23). Catalysed by orotidine-5'-phosphate decarboxylase: ECNIH5_10145.

## Reaction sequence 33
(1) Acetyl-CoA + Oxaloacetate <=> Citrate. Reaction R00351 (gltA), as in step 1 of reaction sequence 3.
(2) Citrate <=> cis-Aconitate. Reaction R01325 (ECNIH5_03820, ECNIH5_10120), as in step 2 of reaction sequence 3.
(3) cis-Aconitate <=> Isocitrate. Reaction R01900 (ECNIH5_03820, ECNIH5_10120), as in step 2 of reaction sequence 3.
(4) Isocitrate <=> Glyoxylate. Isocitrate <=> Succinate + Glyoxylate (R00479, EC 4.1.3.1). Catalysed by isocitrate/methylisocitrate lyase: ECNIH5_01550.
(5) Acetyl-CoA + Glyoxylate <=> (S)-Malate. (S)-Malate + CoA <=> Acetyl-CoA + H2O + Glyoxylate (R00472, EC 2.3.3.9). Catalysed by malate synthase: ECNIH5_01545.
(6) (S)-Malate <=> Oxaloacetate. Reaction R00342 (ECNIH5_19600), as in step 10 of reaction sequence 3.

## Reaction sequence 34
(1) D-Glucose 1-phosphate <=> ADP-glucose. ATP + D-Glucose 1-phosphate <=> Diphosphate + ADP-glucose (R00948, EC 2.7.7.27). Catalysed by glucose-1-phosphate adenylyltransferase: glgC (ECNIH5_20455).
(2) ADP-glucose <=> Amylose. ADP-glucose + Amylose <=> ADP + Amylose (R02421, EC 2.4.1.21). Catalysed by starch synthase: glgA (ECNIH5_20450).
(3) Amylose <=> Starch (R02110, EC 2.4.1.18). Catalysed by 1,4-alpha-glucan branching enzyme: ECNIH5_20465.
(4) Starch <=> Maltodextrin. Starch + n H2O <=> (n+1) Maltodextrin (R11261, EC 3.2.1.68). Catalysed by isoamylase: ECNIH5_11035.
(5) Maltodextrin <=> 1-alpha-D-[(1->4)-alpha-D-Glucosyl](n-1)-alpha-D-glucopyranoside (R01824, EC 5.4.99.15). Catalysed by (1->4)-alpha-D-glucan 1-alpha-D-glucosylmutase: ECNIH5_11030.
(6) 1-alpha-D-[(1->4)-alpha-D-Glucosyl](n-1)-alpha-D-glucopyranoside <=> alpha,alpha-Trehalose. 1-alpha-D-[(1->4)-alpha-D-Glucosyl](n-1)-alpha-D-glucopyranoside + H2O <=> alpha,alpha-Trehalose + Maltodextrin (R11256, EC 3.2.1.141). Catalysed by maltooligosyltrehalose trehalohydrolase: ECNIH5_11025.

## Reaction sequence 35
(1) UDP <=> dUDP. Reaction R02018 (ECNIH5_14770, ECNIH5_16555, ECNIH5_14775, ECNIH5_16560), as in step 7 of reaction sequence 21.
(2) dUDP <=> dUTP. Reaction R02331 (ECNIH5_15765), as in step 8 of reaction sequence 21.
(3) dUTP <=> dUMP. dUTP + H2O <=> dUMP + Diphosphate (R02100, EC 3.6.1.23). Catalysed by dUTP diphosphatase: ECNIH5_00790.
(4) dUMP <=> dTMP. dUMP + 5,10-Methylenetetrahydrofolate <=> Dihydrofolate + dTMP (R02101, EC 2.1.1.45). Catalysed by thymidylate synthase: ECNIH5_17235.
(5) dTMP <=> dTDP. ATP + dTMP <=> ADP + dTDP (R02094, EC 2.7.4.9). Catalysed by dTMP kinase: ECNIH5_08260.
(6) dTDP <=> dTTP. ATP + dTDP <=> ADP + dTTP (R02093, EC 2.7.4.6). Catalysed by nucleoside-diphosphate kinase: ECNIH5_15765.

## Reaction sequence 36
(1) L-Glutamate <=> N-Acetyl-L-glutamate. Acetyl-CoA + L-Glutamate <=> CoA + N-Acetyl-L-glutamate (R00259, EC 2.3.1.1). Catalysed by amino-acid N-acetyltransferase: ECNIH5_17190.
(2) N-Acetyl-L-glutamate <=> N-Acetyl-L-glutamate 5-phosphate. ATP + N-Acetyl-L-glutamate <=> ADP + N-Acetyl-L-glutamate 5-phosphate (R02649, EC 2.7.2.8). Catalysed by acetylglutamate kinase: ECNIH5_21385.
(3) N-Acetyl-L-glutamate 5-phosphate <=> N-Acetyl-L-glutamate 5-semialdehyde. N-Acetyl-L-glutamate 5-semialdehyde + Orthophosphate + NADP+ <=> N-Acetyl-L-glutamate 5-phosphate + NADPH + H+ (R03443, EC 1.2.1.38). Catalysed by N-acetyl-gamma-glutamyl-phosphate reductase: ECNIH5_21390.
(4) N-Acetyl-L-glutamate 5-semialdehyde <=> N-Acetylornithine. N-Acetylornithine + 2-Oxoglutarate <=> N-Acetyl-L-glutamate 5-semialdehyde + L-Glutamate (R02283, EC 2.6.1.11). Catalysed by acetylornithine/N-succinyldiaminopimelate aminotransferase: argD.
(5) N-Acetylornithine <=> L-Ornithine. N-Acetylornithine + H2O <=> Acetate + L-Ornithine (R00669, EC 3.5.1.16). Catalysed by acetylornithine deacetylase: ECNIH5_21395.

## Reaction sequence 37
(1) IMP <=> Xanthosine 5'-phosphate. IMP + NAD+ + H2O <=> Xanthosine 5'-phosphate + NADH + H+ (R01130, EC 1.1.1.205). Catalysed by IMP dehydrogenase: ECNIH5_15700.
(2) Xanthosine 5'-phosphate <=> GMP. ATP + Xanthosine 5'-phosphate + Ammonia <=> AMP + Diphosphate + GMP (R01230, EC 6.3.5.2). Catalysed by GMP synthase (glutamine-hydrolysing): guaA (ECNIH5_15695). Alternatively: ATP + Xanthosine 5'-phosphate + L-Glutamine + H2O <=> AMP + Diphosphate + GMP + L-Glutamate (R01231, EC 6.3.5.2). Catalysed by GMP synthase (glutamine-hydrolysing): guaA.
(3) GMP <=> GDP. ATP + GMP <=> ADP + GDP (R00332, EC 2.7.4.8). Catalysed by guanylate kinase: gmk (ECNIH5_00755).
(4) GDP <=> GTP. ATP + GDP <=> ADP + GTP (R00330, EC 2.7.4.6). Catalysed by nucleoside-diphosphate kinase: ECNIH5_15765.

## Reaction sequence 38
(1) UMP <=> UDP. ATP + UMP <=> ADP + UDP (R00158, EC 2.7.4.22). Catalysed by uridylate kinase: ECNIH5_04070.
(2) UDP <=> UTP. ATP + UDP <=> ADP + UTP (R00156, EC 2.7.4.6). Catalysed by nucleoside-diphosphate kinase: ECNIH5_15765.
(3) UTP <=> CTP. ATP + UTP + Ammonia <=> ADP + Orthophosphate + CTP (R00571, EC 6.3.4.2). Catalysed by CTP synthase: pyrG (ECNIH5_17030). Alternatively: ATP + UTP + L-Glutamine + H2O <=> ADP + Orthophosphate + CTP + L-Glutamate (R00573, EC 6.3.4.2). Catalysed by CTP synthase: pyrG.
(4) CTP <=> CDP. ATP + CDP <=> ADP + CTP (R00570, EC 2.7.4.6). Catalysed by nucleoside-diphosphate kinase: ECNIH5_15765.

## Reaction sequence 39
(1) D-Glucuronate <=> D-Fructuronate (R01482, EC 5.3.1.12). Catalysed by glucuronate isomerase: ECNIH5_18875.
(2) D-Fructuronate <=> D-Mannonate. D-Mannonate + NAD+ <=> D-Fructuronate + NADH + H+ (R02454, EC 1.1.1.57). Catalysed by fructuronate reductase: ECNIH5_09880.
(3) D-Mannonate <=> 2-Dehydro-3-deoxy-D-gluconate. D-Mannonate <=> 2-Dehydro-3-deoxy-D-gluconate + H2O (R05606, EC 4.2.1.8). Catalysed by mannonate dehydratase: ECNIH5_14600; mannonate dehydratase: ECNIH5_09865.
(4) 2-Dehydro-3-deoxy-D-gluconate <=> 2-Dehydro-3-deoxy-6-phospho-D-gluconate. ATP + 2-Dehydro-3-deoxy-D-gluconate <=> ADP + 2-Dehydro-3-deoxy-6-phospho-D-gluconate (R01541, EC 2.7.1.45). Catalysed by 2-dehydro-3-deoxygluconokinase: ECNIH5_01280, ECNIH5_20910.
(5) 2-Dehydro-3-deoxy-6-phospho-D-gluconate <=> Pyruvate + D-Glyceraldehyde 3-phosphate. 2-Dehydro-3-deoxy-6-phospho-D-gluconate <=> D-Glyceraldehyde 3-phosphate + Pyruvate (R05605, EC 4.1.2.14). Catalysed by 2-dehydro-3-deoxyphosphogluconate aldolase / (4S)-4-hydroxy-2-oxoglutarate aldolase: ECNIH5_12910.

## Reaction sequence 40
(1) Sedoheptulose 7-phosphate <=> D-glycero-beta-D-manno-Heptose 7-phosphate (R05645, EC 5.3.1.28). Catalysed by D-sedoheptulose 7-phosphate isomerase: gmhA (ECNIH5_04350).
(2) D-glycero-beta-D-manno-Heptose 7-phosphate <=> D-glycero-beta-D-manno-Heptose 1,7-bisphosphate. ATP + D-glycero-beta-D-manno-Heptose 7-phosphate <=> ADP + D-glycero-beta-D-manno-Heptose 1,7-bisphosphate (R05646, EC 2.7.1.167). Catalysed by D-beta-D-heptose 7-phosphate kinase / D-beta-D-heptose 1-phosphate adenosyltransferase: ECNIH5_18630.
(3) D-glycero-beta-D-manno-Heptose 1,7-bisphosphate <=> D-glycero-beta-D-manno-Heptose 1-phosphate. D-glycero-beta-D-manno-Heptose 1,7-bisphosphate + H2O <=> D-glycero-beta-D-manno-Heptose 1-phosphate + Orthophosphate (R05647, EC 3.1.3.82). Catalysed by D-glycero-D-manno-heptose 1,7-bisphosphate phosphatase: ECNIH5_04215.
(4) D-glycero-beta-D-manno-Heptose 1-phosphate <=> ADP-D-glycero-beta-D-manno-heptose. ATP + D-glycero-beta-D-manno-Heptose 1-phosphate <=> Diphosphate + ADP-D-glycero-beta-D-manno-heptose (R05644, EC 2.7.7.70). Catalysed by D-beta-D-heptose 7-phosphate kinase / D-beta-D-heptose 1-phosphate adenosyltransferase: ECNIH5_18630.
(5) ADP-D-glycero-beta-D-manno-heptose <=> ADP-L-glycero-beta-D-manno-heptose (R05176, EC 5.1.3.20). Catalysed by ADP-L-glycero-D-manno-heptose 6-epimerase: rfaD (ECNIH5_00885).

## Reaction sequence 41
(1) L-Valine <=> 3-Methyl-2-oxobutanoic acid. Reaction R01214 (ECNIH5_21280), as in step 5 of reaction sequence 7.
(2) 3-Methyl-2-oxobutanoic acid <=> 2-Dehydropantoate. 5,10-Methylenetetrahydrofolate + 3-Methyl-2-oxobutanoic acid + H2O <=> Tetrahydrofolate + 2-Dehydropantoate (R01226, EC 2.1.2.11). Catalysed by 3-methyl-2-oxobutanoate hydroxymethyltransferase: panB (ECNIH5_03930).
(3) 2-Dehydropantoate <=> (R)-Pantoate. (R)-Pantoate + NADP+ <=> 2-Dehydropantoate + NADPH + H+ (R02472, EC 1.1.1.169). Catalysed by 2-dehydropantoate 2-reductase: ECNIH5_04905, ECNIH5_05595.
(4) New starting compound: L-Aspartate <=> beta-Alanine. L-Aspartate <=> beta-Alanine + CO2 (R00489, EC 4.1.1.11). Catalysed by aspartate 1-decarboxylase: ECNIH5_03920.
(5) (R)-Pantoate + beta-Alanine <=> Pantothenate. ATP + (R)-Pantoate + beta-Alanine <=> AMP + Diphosphate + Pantothenate (R02473, EC 6.3.2.1). Catalysed by pantoate--beta-alanine ligase: panC (ECNIH5_03925).

## Reaction sequence 42
(1) Pantothenate <=> D-4'-Phosphopantothenate. ATP + Pantothenate <=> ADP + D-4'-Phosphopantothenate (R03018, EC 2.7.1.33). Catalysed by type I pantothenate kinase: ECNIH5_01360.
(2) D-4'-Phosphopantothenate <=> (R)-4'-Phosphopantothenoyl-L-cysteine. CTP + D-4'-Phosphopantothenate + L-Cysteine <=> CMP + Diphosphate + (R)-4'-Phosphopantothenoyl-L-cysteine (R04231, EC 6.3.2.5). Catalysed by phosphopantothenoylcysteine decarboxylase / phosphopantothenate---cysteine ligase: ECNIH5_00795.
(3) (R)-4'-Phosphopantothenoyl-L-cysteine <=> Pantetheine 4'-phosphate. (R)-4'-Phosphopantothenoyl-L-cysteine <=> Pantetheine 4'-phosphate + CO2 (R03269, EC 4.1.1.36). Catalysed by phosphopantothenoylcysteine decarboxylase / phosphopantothenate---cysteine ligase: ECNIH5_00795.
(4) Pantetheine 4'-phosphate <=> Dephospho-CoA. ATP + Pantetheine 4'-phosphate <=> Diphosphate + Dephospho-CoA (R03035, EC 2.7.7.3). Catalysed by pantetheine-phosphate adenylyltransferase: coaD (ECNIH5_00820).
(5) Dephospho-CoA <=> CoA. ATP + Dephospho-CoA <=> ADP + CoA (R00130, EC 2.7.1.24). Catalysed by dephospho-CoA kinase: coaE (ECNIH5_03730).

## Reaction sequence 43
(1) Pimeloyl-[acyl-carrier protein] <=> 8-Amino-7-oxononanoate. Pimeloyl-[acyl-carrier protein] + L-Alanine <=> 8-Amino-7-oxononanoate + Acyl-carrier protein + CO2 (R10124, EC 2.3.1.47). Catalysed by 8-amino-7-oxononanoate synthase: ECNIH5_06630.
(2) New starting compound: Pimeloyl-CoA <=> 8-Amino-7-oxononanoate. Pimeloyl-CoA + L-Alanine <=> 8-Amino-7-oxononanoate + CoA + CO2 (R03210, EC 2.3.1.47). Catalysed by 8-amino-7-oxononanoate synthase: ECNIH5_06630.
(3) 8-Amino-7-oxononanoate <=> 7,8-Diaminononanoate. S-Adenosyl-L-methionine + 8-Amino-7-oxononanoate <=> S-Adenosyl-4-methylthio-2-oxobutanoate + 7,8-Diaminononanoate (R03231, EC 2.6.1.62). Catalysed by adenosylmethionine---8-amino-7-oxononanoate aminotransferase: ECNIH5_06620.
(4) 7,8-Diaminononanoate <=> Dethiobiotin. ATP + 7,8-Diaminononanoate + CO2 <=> ADP + Orthophosphate + Dethiobiotin (R03182, EC 6.3.3.3). Catalysed by dethiobiotin synthetase: bioD (ECNIH5_06640), ECNIH5_09760.
(5) Dethiobiotin <=> Biotin. Dethiobiotin + Sulfur donor + 2 S-Adenosyl-L-methionine + 2 e- + 2 H+ <=> Biotin + 2 L-Methionine + 2 5'-Deoxyadenosine (R01078, EC 2.8.1.6). Catalysed by biotin synthase: ECNIH5_06625.

## Reaction sequence 44
(1) 3,4-Dihydroxyphenylacetate <=> 2-Hydroxy-5-carboxymethylmuconate semialdehyde. 3,4-Dihydroxyphenylacetate + Oxygen <=> 2-Hydroxy-5-carboxymethylmuconate semialdehyde (R03303, EC 1.13.11.15). Catalysed by 3,4-dihydroxyphenylacetate 2,3-dioxygenase: ECNIH5_03055.
(2) 2-Hydroxy-5-carboxymethylmuconate semialdehyde <=> 5-Carboxymethyl-2-hydroxymuconate. 2-Hydroxy-5-carboxymethylmuconate semialdehyde + NAD+ + H2O <=> 5-Carboxymethyl-2-hydroxymuconate + NADH + H+ (R04418, EC 1.2.1.60). Catalysed by 5-carboxymethyl-2-hydroxymuconic-semialdehyde dehydrogenase: ECNIH5_03060.
(3) 5-Carboxymethyl-2-hydroxymuconate <=> 5-Carboxy-2-oxohept-3-enedioate (R04379, EC 5.3.3.10). Catalysed by 5-carboxymethyl-2-hydroxymuconate isomerase: ECNIH5_03050.
(4) 5-Carboxy-2-oxohept-3-enedioate <=> 2-Hydroxyhepta-2,4-dienedioate. 5-Carboxy-2-oxohept-3-enedioate <=> 2-Hydroxyhepta-2,4-dienedioate + CO2 (R04380, EC 4.1.1.68). Catalysed by 5-oxopent-3-ene-1,2,5-tricarboxylate decarboxylase / 2-hydroxyhepta-2,4-diene-1,7-dioate isomerase: ECNIH5_03065.
(5) 2-Hydroxyhepta-2,4-dienedioate <=> 2-Oxohept-3-enedioate. 2-Oxohept-3-enedioate <=> 2-Hydroxyhepta-2,4-dienedioate (R04134, EC 5.3.3.-). Catalysed by 5-oxopent-3-ene-1,2,5-tricarboxylate decarboxylase / 2-hydroxyhepta-2,4-diene-1,7-dioate isomerase: ECNIH5_03065.

## Reaction sequence 45
(1) Ascorbate <=> L-Ascorbate 6-phosphate. Protein N(pi)-phospho-L-histidine + Ascorbate <=> Protein histidine + L-Ascorbate 6-phosphate (R07671, EC 2.7.1.194). Catalysed by ascorbate PTS system EIIA or EIIAB component: ECNIH5_02360, ECNIH5_15025; ascorbate PTS system EIIB component: ECNIH5_02355, ECNIH5_15020; ascorbate PTS system EIIC component: ECNIH5_02350, ECNIH5_15015.
(2) L-Ascorbate 6-phosphate <=> 3-Dehydro-L-gulonate 6-phosphate. L-Ascorbate 6-phosphate + H2O <=> 3-Dehydro-L-gulonate 6-phosphate (R07677, EC 3.1.1.-). Catalysed by L-ascorbate 6-phosphate lactonase: ECNIH5_02345.
(3) 3-Dehydro-L-gulonate 6-phosphate <=> L-Xylulose 5-phosphate. 3-Dehydro-L-gulonate 6-phosphate + H+ <=> L-Xylulose 5-phosphate + CO2 (R07125, EC 4.1.1.85). Catalysed by 3-dehydro-L-gulonate-6-phosphate decarboxylase: ulaD (ECNIH5_02365), sgbH (ECNIH5_21140).
(4) L-Xylulose 5-phosphate <=> L-Ribulose 5-phosphate. L-Ribulose 5-phosphate <=> L-Xylulose 5-phosphate (R03244, EC 5.1.3.22). Catalysed by L-ribulose-5-phosphate 3-epimerase: ECNIH5_02370, ECNIH5_21145.
(5) L-Ribulose 5-phosphate <=> D-Xylulose 5-phosphate (R05850, EC 5.1.3.4). Catalysed by L-ribulose-5-phosphate 4-epimerase: araD (ECNIH5_02375), araD (ECNIH5_03525), araD (ECNIH5_21150).

## Reaction sequence 46
(1) D-Galactonate <=> 2-Dehydro-3-deoxy-D-galactonate. D-Galactonate <=> 2-Dehydro-3-deoxy-D-galactonate + H2O (R03033, EC 4.2.1.6). Catalysed by galactonate dehydratase: ECNIH5_00275.
(2) 2-Dehydro-3-deoxy-D-galactonate <=> 2-Dehydro-3-deoxy-6-phospho-D-galactonate. ATP + 2-Dehydro-3-deoxy-D-galactonate <=> ADP + 2-Dehydro-3-deoxy-6-phospho-D-galactonate (R03387, EC 2.7.1.58). Catalysed by 2-dehydro-3-deoxygalactonokinase: ECNIH5_00265.
(3) 2-Dehydro-3-deoxy-6-phospho-D-galactonate <=> D-Glyceraldehyde 3-phosphate. 2-Dehydro-3-deoxy-6-phospho-D-galactonate <=> Pyruvate + D-Glyceraldehyde 3-phosphate (R01064, EC 4.1.2.21). Catalysed by 2-dehydro-3-deoxyphosphogalactonate aldolase: ECNIH5_00270.
(4) D-Glyceraldehyde 3-phosphate <=> 3-Phospho-D-glyceroyl phosphate. Reaction R01061 (ECNIH5_08575, ECNIH5_12560), as in step 6 of reaction sequence 11.
(5) 3-Phospho-D-glyceroyl phosphate <=> 3-Phospho-D-glycerate. Reaction R01512 (ECNIH5_17815), as in step 7 of reaction sequence 11.

## Reaction sequence 47
(1) D-Galacturonate <=> D-Tagaturonate (R01983, EC 5.3.1.12). Catalysed by glucuronate isomerase: ECNIH5_18875.
(2) D-Tagaturonate <=> D-Altronate. D-Altronate + NAD+ <=> D-Tagaturonate + NADH + H+ (R02555, EC 1.1.1.58). Catalysed by tagaturonate reductase: ECNIH5_11195.
(3) D-Altronate <=> 2-Dehydro-3-deoxy-D-gluconate. D-Altronate <=> 2-Dehydro-3-deoxy-D-gluconate + H2O (R01540, EC 4.2.1.7). Catalysed by altronate hydrolase: ECNIH5_18870.
(4) 2-Dehydro-3-deoxy-D-gluconate <=> 2-Dehydro-3-deoxy-6-phospho-D-gluconate. Reaction R01541 (ECNIH5_01280, ECNIH5_20910), as in step 4 of reaction sequence 39.
(5) 2-Dehydro-3-deoxy-6-phospho-D-gluconate <=> Pyruvate + D-Glyceraldehyde 3-phosphate. Reaction R05605 (ECNIH5_12910), as in step 5 of reaction sequence 39.

## Reaction sequence 48
(1) L-Arginine <=> N2-Succinyl-L-arginine. Succinyl-CoA + L-Arginine <=> CoA + N2-Succinyl-L-arginine (R00832, EC 2.3.1.109). Catalysed by arginine N-succinyltransferase: ECNIH5_08685.
(2) N2-Succinyl-L-arginine <=> N2-Succinyl-L-ornithine. N2-Succinyl-L-arginine + 2 H2O <=> N2-Succinyl-L-ornithine + CO2 + 2 Ammonia (R04189, EC 3.5.3.23). Catalysed by succinylarginine dihydrolase: ECNIH5_08695.
(3) N2-Succinyl-L-ornithine <=> N-Succinyl-L-glutamate 5-semialdehyde. N2-Succinyl-L-ornithine + 2-Oxoglutarate <=> N-Succinyl-L-glutamate 5-semialdehyde + L-Glutamate (R04217, EC 2.6.1.81). Catalysed by succinylornithine aminotransferase: ECNIH5_08680.
(4) N-Succinyl-L-glutamate 5-semialdehyde <=> N-Succinyl-L-glutamate. N-Succinyl-L-glutamate 5-semialdehyde + NAD+ + H2O <=> N-Succinyl-L-glutamate + NADH + H+ (R05049, EC 1.2.1.71). Catalysed by succinylglutamic semialdehyde dehydrogenase: astD (ECNIH5_08690).
(5) N-Succinyl-L-glutamate <=> L-Glutamate. N-Succinyl-L-glutamate + H2O <=> L-Glutamate + Succinate (R00411, EC 3.5.1.96). Catalysed by succinylglutamate desuccinylase: ECNIH5_08700.

## Reaction sequence 49
(1) GTP <=> (8S)-3',8-Cyclo-7,8-dihydroguanosine 5'-triphosphate. GTP + S-Adenosyl-L-methionine + Reduced acceptor <=> (8S)-3',8-Cyclo-7,8-dihydroguanosine 5'-triphosphate + 5'-Deoxyadenosine + L-Methionine + Acceptor (R09394, EC 4.1.99.22). Catalysed by GTP 3',8-cyclase: moaA (ECNIH5_06660).
(2) (8S)-3',8-Cyclo-7,8-dihydroguanosine 5'-triphosphate <=> Precursor Z. (8S)-3',8-Cyclo-7,8-dihydroguanosine 5'-triphosphate + H2O <=> Precursor Z + Diphosphate (R11372, EC 4.6.1.17). Catalysed by cyclic pyranopterin monophosphate synthase: moaC (ECNIH5_06670).
(3) Precursor Z <=> Molybdopterin. Precursor Z + 2 Thiocarboxy-[sulfur-carrier protein] <=> Molybdopterin + 2 Sulfur-carrier protein (R09395, EC 2.8.1.12). Catalysed by molybdopterin synthase catalytic subunit: moaE (ECNIH5_06680).
(4) Molybdopterin <=> Adenylated molybdopterin. ATP + Molybdopterin <=> Diphosphate + Adenylated molybdopterin (R09726, EC 2.7.7.75). Catalysed by molybdopterin adenylyltransferase: ECNIH5_06665; molybdopterin adenylyltransferase: mogA (ECNIH5_03365).
(5) Adenylated molybdopterin <=> Molybdoenzyme molybdenum cofactor. Adenylated molybdopterin + Molybdate <=> Molybdoenzyme molybdenum cofactor + AMP + H2O (R09735, EC 2.10.1.1). Catalysed by molybdopterin molybdotransferase: ECNIH5_06940.

## Reaction sequence 50
(1) Uracil <=> (Z)-3-Ureidoacrylate peracid. Uracil + Reduced FMN + Oxygen <=> (Z)-3-Ureidoacrylate peracid + FMN (R09936, EC 1.14.99.46). Catalysed by pyrimidine oxygenase: ECNIH5_07855; flavin reductase: ECNIH5_07830.
(2) (Z)-3-Ureidoacrylate peracid <=> (Z)-3-Peroxyaminoacrylate. (Z)-3-Ureidoacrylate peracid + H2O <=> (Z)-3-Peroxyaminoacrylate + Carbamate (R09947, EC 3.5.1.110). Catalysed by ureidoacrylate peracid hydrolase: ECNIH5_07850.
(3) (Z)-3-Peroxyaminoacrylate <=> Aminoacrylate (R09982). Catalysed by aminoacrylate peracid reductase: ECNIH5_07845.
(4) Aminoacrylate <=> 3-Oxopropanoate. Aminoacrylate + H2O <=> 3-Oxopropanoate + Ammonia (R09983, EC 3.5.1.-). Catalysed by aminoacrylate hydrolase: ECNIH5_07840.
(5) 3-Oxopropanoate <=> 3-Hydroxypropanoate. 3-Hydroxypropanoate + NADP+ <=> 3-Oxopropanoate + NADPH + H+ (R09289, EC 1.1.1.-). Catalysed by 3-hydroxypropanoate dehydrogenase: ECNIH5_07835; 3-hydroxy acid dehydrogenase / malonic semialdehyde reductase: ECNIH5_09900.

## Reaction sequence 51
(1) IMP <=> N6-(1,2-Dicarboxyethyl)-AMP. GTP + IMP + L-Aspartate <=> GDP + Orthophosphate + N6-(1,2-Dicarboxyethyl)-AMP (R01135, EC 6.3.4.4). Catalysed by adenylosuccinate synthase: ECNIH5_02290.
(2) N6-(1,2-Dicarboxyethyl)-AMP <=> AMP. N6-(1,2-Dicarboxyethyl)-AMP <=> Fumarate + AMP (R01083, EC 4.3.2.2). Catalysed by adenylosuccinate lyase: ECNIH5_08435.
(3) AMP <=> ADP. ATP + AMP <=> 2 ADP (R00127, EC 2.7.4.3). Catalysed by adenylate kinase: adk (ECNIH5_05250).
(4) ADP <=> ATP. ATP + NDP <=> ADP + Nucleoside triphosphate (R00331, EC 2.7.4.6). Catalysed by nucleoside-diphosphate kinase: ECNIH5_15765.

This pathway is Metabolic pathways - Enterobacter cloacae ECNIH5.
KEGG pathway ecli01100
